One subsystem of heat_YPD_2 (sysyboom/iCNG99), a genome-scale metabolic model of an organism or community that the file does not name: 38 reactions.
The model file names no subsystems; reactions are grouped by the subsystem or pathway that their identifiers have in BiGG, VMH, KEGG or MetaCyc, so a group may be only a fragment of its pathway.

1. 5,10-methylenetetrahydrofolate:NADP+ oxidoreductase
   NADP + 5-10-Methylenetetrahydrofolate => NADPH + H+ + 5-10-Methenyltetrahydrofolate  (mitochondrion)

2. 5,10-Methenyltetrahydrofolate 5-hydrolase(decyclizing)
   H2O + 5-10-Methenyltetrahydrofolate => 10-Formyltetrahydrofolate  (mitochondrion)

3. 10-formyltetrahydrofolate:NADP+ oxidoreductase
   NADP + H2O + 10-Formyltetrahydrofolate => Tetrahydrofolate + NADPH + H+ + CO2  (mitochondrion)

4. Formate:tetrahydrofolate ligase (ADP-forming)
   Tetrahydrofolate + Formate + ATP => Phosphate + ADP + 10-Formyltetrahydrofolate  (mitochondrion)

5. 10-Formyltetrahydrofolate:L-methionyl-tRNA N-formyltransferase
   L-Methionyl-tRNA + 10-Formyltetrahydrofolate => Tetrahydrofolate + N-Formylmethionyl-tRNA + H+  (mitochondrion)

6. 5,6,7,8-Tetrahydrofolate:NAD+ oxidoreductase
   Tetrahydrofolate + NAD => NADH + 2 H+ + Dihydrofolate  (mitochondrion)

7. 5,6,7,8-Tetrahydrofolate:NADP+ oxidoreductase
   NADPH + 2 H+ + Dihydrofolate => Tetrahydrofolate + NADP  (mitochondrion)

8. Dihydrofolate:NAD+ oxidoreductase
   NAD + Dihydrofolate => NADH + Folate  (mitochondrion)

9. 5,6,7,8-Tetrahydrofolate:NAD+ oxidoreductase
   2 NADH + 2 H+ + Folate => Tetrahydrofolate + 2 NAD  (mitochondrion)

10. dihydrofolate reductase
   2 NADPH + 2 H+ + Folate => Tetrahydrofolate + 2 NADP  (mitochondrion)

11. Dihydrofolate:NADP+ oxidoreductase
   NADP + Dihydrofolate => NADPH + Folate  (mitochondrion)

12. S-Aminomethyldihydrolipoylprotein:(6S)-tetrahydrofolate
   H2O + 5-10-Methenyltetrahydrofolate => H+ + 5-Formyltetrahydrofolate  (mitochondrion)

13. rxn03005
   H2O + GAR + 5-10-Methenyltetrahydrofolate => Tetrahydrofolate + 2 H+ + N-Formyl-GAR  (mitochondrion)

14. 10-formyltetrahydrofolate:NADP+ oxidoreductase
   NADP + H2O + 10-Formyltetrahydrofolate => Tetrahydrofolate + NADPH + H+ + CO2  (cytosol)

15. 5,6,7,8-Tetrahydrofolate:NAD+ oxidoreductase
   Tetrahydrofolate + NAD => NADH + 2 H+ + Dihydrofolate  (cytosol)

16. 5,6,7,8-Tetrahydrofolate:NADP+ oxidoreductase
   NADPH + 2 H+ + Dihydrofolate => Tetrahydrofolate + NADP  (cytosol)

17. Dihydrofolate:NAD+ oxidoreductase
   NAD + Dihydrofolate => NADH + Folate  (cytosol)

18. 5,6,7,8-Tetrahydrofolate:NAD+ oxidoreductase
   2 NADH + 2 H+ + Folate => Tetrahydrofolate + 2 NAD  (cytosol)

19. dihydrofolate reductase
   2 NADPH + 2 H+ + Folate => Tetrahydrofolate + 2 NADP  (cytosol)

20. Dihydrofolate:NAD+ oxidoreductase
   NAD + Dihydrofolate => NADH + Folate  (cytosol)

21. Dihydrofolate:NADP+ oxidoreductase
   NADP + Dihydrofolate => NADPH + Folate  (cytosol)

22. 5-Formyltetrahydrofolate cyclo-ligase (ADP-forming)
   5-Formyltetrahydrofolate + ATP => Phosphate + ADP + 5-10-Methenyltetrahydrofolate  (cytosol)

23. rxn03005
   H2O + GAR + 5-10-Methenyltetrahydrofolate => Tetrahydrofolate + 2 H+ + N-Formyl-GAR  (cytosol)

24. 5-Formyltetrahydrofolate cyclo-ligase (ADP-forming)
   5-Formyltetrahydrofolate + ATP => Phosphate + ADP + 5-10-Methenyltetrahydrofolate  (nucleus)

25. 5,10-methylenetetrahydrofolate:NAD+ oxidoreductase
   NAD + 5-10-Methylenetetrahydrofolate => NADH + H+ + 5-10-Methenyltetrahydrofolate  (cytosol)

26. 5-methyltetrahydrofolate:NADP+ oxidoreductase
   NADP + 5-Methyltetrahydrofolate => NADPH + H+ + 5-10-Methylenetetrahydrofolate  (cytosol)

27. 5-methyltetrahydrofolate:NAD+ oxidoreductase
   NADH + H+ + 5-10-Methylenetetrahydrofolate => NAD + 5-Methyltetrahydrofolate  (cytosol)

28. 5,6,7,8-Tetrahydrofolate:NAD+ oxidoreductase
   Tetrahydrofolate + NAD => NADH + 2 H+ + Dihydrofolate  (nucleus)

29. 5,6,7,8-Tetrahydrofolate:NADP+ oxidoreductase
   NADPH + 2 H+ + Dihydrofolate => Tetrahydrofolate + NADP  (nucleus)

30. Dihydrofolate:NADP+ oxidoreductase
   NADP + Dihydrofolate => NADPH + Folate  (nucleus)

31. 5,6,7,8-Tetrahydrofolate:NAD+ oxidoreductase
   2 NADH + 2 H+ + Folate => Tetrahydrofolate + 2 NAD  (nucleus)

32. dihydrofolate reductase
   2 NADPH + 2 H+ + Folate => Tetrahydrofolate + 2 NADP  (nucleus)

33. 5,6,7,8-Tetrahydrofolate:NAD+ oxidoreductase
   Tetrahydrofolate + NAD => NADH + 2 H+ + Dihydrofolate  (compartment p)

34. 5,6,7,8-Tetrahydrofolate:NADP+ oxidoreductase
   NADPH + 2 H+ + Dihydrofolate => Tetrahydrofolate + NADP  (compartment p)

35. Dihydrofolate:NAD+ oxidoreductase
   NAD + Dihydrofolate => NADH + Folate  (compartment p)

36. 5,6,7,8-Tetrahydrofolate:NAD+ oxidoreductase
   2 NADH + 2 H+ + Folate => Tetrahydrofolate + 2 NAD  (compartment p)

37. dihydrofolate reductase
   2 NADPH + 2 H+ + Folate => Tetrahydrofolate + 2 NADP  (compartment p)

38. Dihydrofolate:NADP+ oxidoreductase
   NADP + Dihydrofolate => NADPH + Folate  (compartment p)

Subsystem: One carbon pool by folate